AGORA2 Streptococcus salivarius K12: Tyrosine metabolism
Organism: Streptococcus salivarius K12
5 reactions and 16 genes.

reaction | equation | compartment | EC | gene rule | PMID
3, 4-Dihydroxyphenylethyleneglycol:NAD+ Oxidoreductase | 3,4-Dihydroxymandelaldehyde + proton + Nicotinamide adenine dinucleotide - reduced <=> 3,4-Dihydroxyphenylethyleneglycol + Nicotinamide adenine dinucleotide | cytosol | 1.1.1.1 | RSSL_RS05825 or RSSL_RS09655 | -
prephenate dehydrogenase | Nicotinamide adenine dinucleotide + Prephenate => 3-(4-hydroxyphenyl)pyruvate + Carbon dioxide + Nicotinamide adenine dinucleotide - reduced | cytosol | 1.3.1.12 | 1200793.3.614_15.peg | -
Tyrosine Transaminase | 2-Oxoglutarate + L-tyrosine <=> 3-(4-hydroxyphenyl)pyruvate + L-glutamate | cytosol | 2.6.1.1, 2.6.1.5, 2.6.1.57, 2.6.1.9 | 1200793.3.1147_21.peg or 1200793.3.1452_21.peg or 1200793.3.18_18.peg or 1200793.3.2005_18.peg or 1200793.3.808_20.peg | -
PrephenateNADP+ oxidoreductase(decarboxylating) | Nicotinamide adenine dinucleotide phosphate + Prephenate => 3-(4-hydroxyphenyl)pyruvate + Carbon dioxide + Nicotinamide adenine dinucleotide phosphate - reduced | cytosol | 1.3.1.13 | RSSL_RS03355 or WP_037597591.1 | -
ATP:[protein]-L-tyrosine O-phosphotransferase (receptor-type) | ATP + proton + Protein tyrosine <=> Protein Tyrosine Phosphate + ADP | cytosol | - | WP_037597937.1 or WP_037598506.1 or WP_002892256.1 or WP_037598353.1 or WP_037597956.1 or RSSL_RS06510 | -